Ubiquinone Biosynthesis in Sulfurimonas denitrificans DSM 1251
Subsystem of Thiomicrospira denitrificans ATCC 33889 SEED model (ModelSEED/ProjectNotebooks), a genome-scale metabolic model of Sulfurimonas denitrificans DSM 1251. It holds 4 reactions and 5 genes.

1. rxn03397, EC 2.1.1.-
   S-Adenosyl-L-methionine + 2-Octaprenyl-6-methoxy-1,4-benzoquinone => S-Adenosyl-homocysteine + H+ + 2-Octaprenyl-3-methyl-6-methoxy-1,4-benzoquinone  (cytosol)
   Genes: peg.2041

2. Hydroxybenzoate octaprenyltransferase, EC 2.5.1.-
   4-Hydroxybenzoate + Farnesylfarnesylgeraniol => PPi + 3-Octaprenyl-4-hydroxybenzoate  (cytosol)
   Genes: peg.1593

3. Octaprenyl-hydroxybenzoate decarboxylase, EC 4.1.1.-
   H+ + 3-Octaprenyl-4-hydroxybenzoate => CO2 + 2-Octaprenylphenol  (cytosol)
   Genes: (peg.1155) or (peg.2048)

4. rxn03394, EC 1.14.13.-
   NADPH + O2 + H+ + 2-Octaprenylphenol => H2O + NADP + 2-Octaprenyl-6-hydroxyphenol  (cytosol)
   Genes: peg.1323